EMBL GEMs Filifactor alocis ATCC 35896: Reactions with no subsystem
Organism: Filifactor alocis ATCC 35896
12 reactions and 8 genes.

1. Cystathionine b synthase (CYSTS_2)
   L-Homocysteine + L-Serine → H2O + L Cystathionine  (cytosol)

2. Cystathionine g lyase (CYSTGL_1)
   H2O + L Cystathionine → 2-Oxobutanoate + L-Cysteine + Ammonium  (cytosol)
   Genes: HMPREF0389_RS05810 [WP_014262697_1]

3. Biomass reaction (Growth)
   0.000215957 10-Formyltetrahydrofolate + 0.497466 L-Alanine + 0.000215957 S-Adenosyl-L-methionine + 0.286451 L-Arginine + 0.233442 L-Asparagine + 0.233442 L-Aspartate + 52.4155 ATP + 0.00504062 Calcium + 0.00504062 Chloride + 0.000557809 CoA + 9.68419e-05 Co2+ + 0.129292 CTP + 0.000686609 Cu2+ + 0.0886878 L-Cysteine + 0.0253397 DATP + 0.0261638 DCTP + 0.0261638 DGTP + 0.0253397 DTTP + 0.000215957 FAD + 0.00650293 Fe2+ + 0.00756142 Fe3+ + 0.254849 L-Glutamine + 0.254849 L-Glutamate + 0.59329 Glycine + 0.208303 GTP + 47.0666 H2O + 0.0917461 L-Histidine + 0.281354 L-Isoleucine + 0.189029 Potassium + 0.436303 L-Leucine + 0.332324 L-Lysine + 0.148832 L-Methionine + 0.00840103 Magnesium + 0.000215957 5,10-Methylenetetrahydrofolate + 0.000669178 Mn2+ + 9.68419e-05 Menaquinol 8 + 0.00177318 NAD+ + 0.000432883 NADP+ + 0.179414 L-Phenylalanine + 0.214074 L-Proline + 0.000215957 Pyridoxal 5'-phosphate + 0.000215957 Riboflavin + 0.208977 L-Serine + 0.004201 Sulfate + 0.000215957 5,6,7,8-Tetrahydrofolate + 0.000215957 Thiamine diphosphate + 0.245675 L-Threonine + 0.0550478 L-Tryptophan + 0.133541 L-Tyrosine + 0.0968419 Undecaprenyl-diphospho-N-acetylmuramoyl-(N-acetylglucosamine)-L-ala-D-glu-meso-2,6-diaminopimeloyl-D-ala-D-ala + 0.139553 UTP + 0.409798 L-Valine + 0.000330231 Zinc → 52.2462 ADP + 52.2462 H+ + 52.242 Phosphate + 0.749462 Diphosphate  (cytosol)

4. 3 hydroxyacyl CoA dehydratase  3 hydroxydodecanoyl CoA (ECOAH5_2)
   (S)-3-Hydroxydodecanoyl-CoA ⇌ H2O + Trans Dodec 2 enoyl CoA  (cytosol)

5. Glutathione peroxidase (GTHPe_1)
   Oxidized glutathione + 2 H2O ⇌ 2 Reduced glutathione + Hydrogen peroxide  (extracellular space)
   Genes: HMPREF0389_RS08465 [WP_041250877_1]

6. 3 hydroxyacyl CoA dehydrogenase  acetoacetyl CoA (HACD1_2)
   Acetoacetyl-CoA + H+ + NADH ⇌ NAD+ + S 3 Hydroxybutyryl CoA  (cytosol)
   Genes: HMPREF0389_RS06040 [WP_014262742_1]

7. 3 hydroxyacyl CoA dehydratase  3 hydroxybutanoyl CoA (ECOAH1_2)
   S 3 Hydroxybutyryl CoA ⇌ Crotonoyl-CoA + H2O  (cytosol)

8. IMP cyclohydrolase (ICH), EC 3.5.4.10
   5-Formamido-1-(5-phospho-D-ribosyl)imidazole-4-carboxamide → H2O + IMP  (cytosol)
   Genes: WP_014261817.1

9. Nicotinate phosphoribosyltransferase (NCTPPRT)
   Nicotinate D-ribonucleotide + Diphosphate ⇌ H+ + Nicotinate + 5-Phospho-alpha-D-ribose 1-diphosphate  (cytosol)
   Genes: HMPREF0389_RS02675 [WP_014262191_1]

10. Phosphoglycerate kinase (PGK_1)
   3-Phospho-D-glyceroyl phosphate + ADP ⇌ 3-Phospho-D-glycerate + ATP  (cytosol)
   Genes: HMPREF0389_RS05150 [WP_014262607_1]

11. Ferredoxin : nadp reductase (FRNDPR2r_1)
   H+ + NADH + 2 NADP+ + Ferredoxin (reduced form 4:2) → NAD+ + 2 NADPH + Ferredoxin (oxidized form 4:2)  (cytosol)
   Genes: gltA [WP_014262247_1]

12. Pyruvate synthase (POR_2)
   CoA + Pyruvate + Ferredoxin (oxidized form 4:2) ⇌ Acetyl-CoA + CO2 + H+ + Ferredoxin (reduced form 4:2)  (cytosol)
   Genes: nifJ [WP_041250764_1]

Genes: HMPREF0389_RS05810, gltA, HMPREF0389_RS08465, HMPREF0389_RS06040, WP_014261817.1, HMPREF0389_RS02675, HMPREF0389_RS05150, nifJ